Methionine Metabolism in Pseudomonas putida KT2440
Subsystem of SI3_iJN1411final_flux_w_rhamnolipid_biosynthesis (liaochen1988/Source_code_for_Pseudomonas_Metabolomics_Paper), a genome-scale metabolic model of Pseudomonas putida KT2440. It holds 16 reactions and 16 genes.
The model file names no subsystems; reactions are grouped by the subsystem or pathway that their identifiers have in BiGG, VMH, KEGG or MetaCyc, so a group may be only a fragment of its pathway.

- Acetyl CoA + L Homoserine <-> O Acetyl L homoserine + CoA in the cytosol. homoserine O trans acetylase (EC 2.3.1.31), encoded by PP_5097 and PP_5098.
- O Acetyl L homoserine + Hydrogen sulfide -> Acetate + H + L Homocysteine in the cytosol. O acetylhomoserine thiol lyase (EC 4.2.99.8), encoded by PP_2528 or PP_2001.
- L Homocysteine + L Serine -> L Cystathionine + H2O in the cytosol. cystathionine beta synthase (EC 4.2.1.22), encoded by PP_0658.
- L Cystathionine + H2O -> 2 Oxobutanoate + L Cysteine + Ammonium in the cytosol. cystathionine g lyase (EC 4.4.1.1), encoded by PP_4594 or PP_0659.
- L Cysteine + O Succinyl L homoserine -> L Cystathionine + H + Succinate in the cytosol. O succinylhomoserine lyase L cysteine (EC 4.2.99.9), encoded by PP_0659 or PP_4594.
- L Cystathionine + H2O -> L Homocysteine + Ammonium + Pyruvate in the cytosol. cystathionine b lyase (EC 4.4.1.8), no gene assigned.
- S Adenosyl L methionine + L Homocysteine -> S Adenosyl L homocysteine + H + L Methionine in the cytosol. homocysteine S methyltransferase (EC 2.1.1.10), encoded by PP_0658.
- ATP + H2O + L Methionine -> S Adenosyl L methionine + Phosphate + Diphosphate in the cytosol. methionine adenosyltransferase (EC 2.5.1.6), encoded by PP_4967.
- H2O + L Methionine -> 2 Oxobutanoate + Methanethiol + Ammonium in the cytosol. methionine g lyase (EC 4.4.1.11), encoded by PP_1308.
- Hydrogen peroxide + L Methionine -> H2O + L Methionine Sulfoxide in the cytosol. methionine oxidation spontaneous, encoded by PP_s0001.
- L Methionine Sulfoxide + Reduced thioredoxin -> H2O + L Methionine + Oxidized thioredoxin in the cytosol. L methionine S oxide reductase (EC 1.8.4.5), encoded by (PP_0336 and PP_5215) or (PP_0336 and PP_0510) or (PP_0336 and PP_5069).
- Hydrogen peroxide + L Methionine -> H2O + L methionine R sulfoxide in the cytosol. methionine oxidation 2 spontaneous, encoded by PP_s0001.
- L methionine R sulfoxide + Reduced thioredoxin -> H2O + L Methionine + Oxidized thioredoxin in the cytosol. L methionine R sulfoxide reductase (EC 1.8.4.14), encoded by (PP_0336 and PP_5069) or (PP_0336 and PP_5215) or (PP_0336 and PP_0510).
- L Homocysteine + S Methyl L methionine -> H + 2 L Methionine in the cytosol. Homocysteine Methyltransferase (EC 2.1.1.10), encoded by PP_0658.
- 5 Methyltetrahydrofolate + L Homocysteine -> H + L Methionine + 5 6 7 8 Tetrahydrofolate in the cytosol. methionine synthase (EC 2.1.1.13), encoded by PP_2698 or PP_2375.
- Hydrogen sulfide + O Succinyl L homoserine -> H + L Homocysteine + Succinate in the cytosol. O succinylhomoserine lyase H2S (EC 4.2.99.9), encoded by PP_2528.